Fatty acid biosynthesis in an organism or community that the file does not name
Subsystem of FNEF8-bin_29_2_model_KBase_model (celawson87/reverseEcology), a genome-scale metabolic model of an organism or community that the file does not name. It holds 25 reactions and 21 genes.
The model file names no subsystems; reactions are grouped by the subsystem or pathway that their identifiers have in BiGG, VMH, KEGG or MetaCyc, so a group may be only a fragment of its pathway.

1. Butyryl acyl carrier protein malonyl CoA C acyltransferasedecarboxylating oxoacyl and enoyl reducing and thioester hydrolysing (rxn05353_c0), EC 1.3.1.10
   NADPH + 2 H+ + But-2-enoyl-[acyl-carrier protein] => NADP + Butyryl-ACP  (cytosol_0)
   Genes: FNEF8-bin_29_2.genome.CDS.4170

2. butyryl acyl carrier protein malonyl acyl carrier protein C acyltransferase decarboxylating (rxn05346_c0), EC 2.3.1.179, 2.3.1.180, 2.3.1.41
   Butyryl-ACP + Malonyl-acyl-carrierprotein- => CO2 + 3-Oxohexanoyl-[acp] + ACP  (cytosol_0)
   Genes: (FNEF8-bin_29_2.genome.CDS.4373 or FNEF8-bin_29_2.genome.CDS.3784) and (FNEF8-bin_29_2.genome.CDS.4375)

3. (3R)-3-Hydroxyhexanoyl-[acyl-carrier-protein]:NADP+ oxidoreductase (rxn05337_c0), EC 1.1.1.100, 2.3.1.85, 2.3.1.86
   NADP + D-3-Hydroxyhexanoyl-[acp] <=> NADPH + 3-Oxohexanoyl-[acp]  (cytosol_0)
   Genes: FNEF8-bin_29_2.genome.CDS.4068 or FNEF8-bin_29_2.genome.CDS.3561 or FNEF8-bin_29_2.genome.CDS.4150 or FNEF8-bin_29_2.genome.CDS.2623 or FNEF8-bin_29_2.genome.CDS.3160 or FNEF8-bin_29_2.genome.CDS.3253 or FNEF8-bin_29_2.genome.CDS.3256 or FNEF8-bin_29_2.genome.CDS.4104 or FNEF8-bin_29_2.genome.CDS.3155 or FNEF8-bin_29_2.genome.CDS.3320 or FNEF8-bin_29_2.genome.CDS.2978 or FNEF8-bin_29_2.genome.CDS.3209 or FNEF8-bin_29_2.genome.CDS.3432

4. Acyl carrier protein acetyltransferase (rxn05458_c0)
   CoA + H+ + hexadecanoyl-acp <=> Palmitoyl-CoA + ACP  (cytosol_0)
   Genes: FNEF8-bin_29_2.genome.CDS.4372

5. Malonyl CoA acyl carrier protein S malonyltransferase (rxn05465_c0), EC 2.3.1.39, 2.3.1.85, 2.3.1.86
   H+ + Malonyl-CoA + ACP <=> CoA + Malonyl-acyl-carrierprotein-  (cytosol_0)
   Genes: FNEF8-bin_29_2.genome.CDS.4372

6. hexanoyl acyl carrier protein malonyl acyl carrier protein C acyltransferase decarboxylating (rxn05350_c0), EC 2.3.1.179, 2.3.1.180, 2.3.1.41
   H+ + Hexanoyl-ACP + Malonyl-acyl-carrierprotein- => CO2 + 3-oxooctanoyl-acp + ACP  (cytosol_0)
   Genes: (FNEF8-bin_29_2.genome.CDS.3784 or FNEF8-bin_29_2.genome.CDS.4373) and (FNEF8-bin_29_2.genome.CDS.4375)

7. (3R)-3-Hydroxyoctanoyl-[acyl-carrier-protein]:NADP+ oxidoreductase (rxn05341_c0), EC 1.1.1.100, 2.3.1.85, 2.3.1.86
   NADP + (R)-3-Hydroxyoctanoyl-[acyl-carrier protein] <=> NADPH + H+ + 3-oxooctanoyl-acp  (cytosol_0)
   Genes: FNEF8-bin_29_2.genome.CDS.3561 or FNEF8-bin_29_2.genome.CDS.4068 or FNEF8-bin_29_2.genome.CDS.4150 or FNEF8-bin_29_2.genome.CDS.2623 or FNEF8-bin_29_2.genome.CDS.3160 or FNEF8-bin_29_2.genome.CDS.3253 or FNEF8-bin_29_2.genome.CDS.3256 or FNEF8-bin_29_2.genome.CDS.3155 or FNEF8-bin_29_2.genome.CDS.4104 or FNEF8-bin_29_2.genome.CDS.3320 or FNEF8-bin_29_2.genome.CDS.3209 or FNEF8-bin_29_2.genome.CDS.2978 or FNEF8-bin_29_2.genome.CDS.3432

8. acetyl-CoA:[acyl-carrier-protein] S-acetyltransferase (rxn05349_c0), EC 2.3.1.179, 2.3.1.180, 2.3.1.38
   Acetyl-CoA + ACP <=> CoA + Acetyl-ACP  (cytosol_0)
   Genes: (FNEF8-bin_29_2.genome.CDS.4375) and (FNEF8-bin_29_2.genome.CDS.4373 or FNEF8-bin_29_2.genome.CDS.3784)

9. Acyl acyl carrier protein malonyl acyl carrier protein C acyltransferase decarboxylating (rxn05347_c0), EC 2.3.1.179, 2.3.1.180, 2.3.1.41
   Malonyl-acyl-carrierprotein- + Acetyl-ACP => CO2 + Acetoacetyl-ACP + ACP  (cytosol_0)
   Genes: (FNEF8-bin_29_2.genome.CDS.4375) and (FNEF8-bin_29_2.genome.CDS.4373 or FNEF8-bin_29_2.genome.CDS.3784)

10. (3R)-3-Hydroxybutanoyl-[acyl-carrier protein]:NADP+ oxidoreductase (rxn05339_c0), EC 1.1.1.100, 2.3.1.85, 2.3.1.86
   NADP + (R)-3-Hydroxybutanoyl-[acyl-carrier protein] <=> NADPH + Acetoacetyl-ACP  (cytosol_0)
   Genes: FNEF8-bin_29_2.genome.CDS.3209 or FNEF8-bin_29_2.genome.CDS.2978 or FNEF8-bin_29_2.genome.CDS.4104 or FNEF8-bin_29_2.genome.CDS.3155 or FNEF8-bin_29_2.genome.CDS.3320 or FNEF8-bin_29_2.genome.CDS.3432 or FNEF8-bin_29_2.genome.CDS.2623 or FNEF8-bin_29_2.genome.CDS.3561 or FNEF8-bin_29_2.genome.CDS.4068 or FNEF8-bin_29_2.genome.CDS.4150 or FNEF8-bin_29_2.genome.CDS.3256 or FNEF8-bin_29_2.genome.CDS.3160 or FNEF8-bin_29_2.genome.CDS.3253

11. Decanoyl acyl carrier protein malonyl acyl carrier protein C acyltransferase decarboxylating (rxn05348_c0), EC 2.3.1.179, 2.3.1.180, 2.3.1.41
   Decanoyl-ACP + Malonyl-acyl-carrierprotein- => CO2 + 3-oxododecanoyl-acp + ACP  (cytosol_0)
   Genes: (FNEF8-bin_29_2.genome.CDS.3784 or FNEF8-bin_29_2.genome.CDS.4373) and (FNEF8-bin_29_2.genome.CDS.4375)

12. (3R)-3-Hydroxydodecanoyl-[acyl-carrier-protein]:NADP+ oxidoreductase (rxn05340_c0), EC 1.1.1.100, 2.3.1.85, 2.3.1.86
   NADP + D-3-Hydroxydodecanoyl-[acp] <=> NADPH + 3-oxododecanoyl-acp  (cytosol_0)
   Genes: FNEF8-bin_29_2.genome.CDS.3209 or FNEF8-bin_29_2.genome.CDS.2978 or FNEF8-bin_29_2.genome.CDS.3320 or FNEF8-bin_29_2.genome.CDS.4104 or FNEF8-bin_29_2.genome.CDS.3155 or FNEF8-bin_29_2.genome.CDS.3432 or FNEF8-bin_29_2.genome.CDS.2623 or FNEF8-bin_29_2.genome.CDS.4068 or FNEF8-bin_29_2.genome.CDS.3561 or FNEF8-bin_29_2.genome.CDS.4150 or FNEF8-bin_29_2.genome.CDS.3256 or FNEF8-bin_29_2.genome.CDS.3160 or FNEF8-bin_29_2.genome.CDS.3253

13. dodecanoyl acyl carrier protein malonyl acyl carrier protein C acyltransferase decarboxylating (rxn05345_c0), EC 2.3.1.179, 2.3.1.180, 2.3.1.41
   Dodecanoyl-ACP + Malonyl-acyl-carrierprotein- => CO2 + 3-oxotetradecanoyl-acp + ACP  (cytosol_0)
   Genes: (FNEF8-bin_29_2.genome.CDS.4375) and (FNEF8-bin_29_2.genome.CDS.3784 or FNEF8-bin_29_2.genome.CDS.4373)

14. 3R 3 Hydroxytetradecanoyl acyl carrier protein NADP oxidoreductase (rxn05342_c0), EC 1.1.1.100, 2.3.1.85, 2.3.1.86
   NADP + HMA <=> NADPH + 3-oxotetradecanoyl-acp  (cytosol_0)
   Genes: FNEF8-bin_29_2.genome.CDS.3432 or FNEF8-bin_29_2.genome.CDS.3155 or FNEF8-bin_29_2.genome.CDS.4104 or FNEF8-bin_29_2.genome.CDS.3320 or FNEF8-bin_29_2.genome.CDS.2978 or FNEF8-bin_29_2.genome.CDS.3209 or FNEF8-bin_29_2.genome.CDS.3160 or FNEF8-bin_29_2.genome.CDS.3253 or FNEF8-bin_29_2.genome.CDS.3256 or FNEF8-bin_29_2.genome.CDS.3561 or FNEF8-bin_29_2.genome.CDS.4068 or FNEF8-bin_29_2.genome.CDS.4150 or FNEF8-bin_29_2.genome.CDS.2623

15. Tetradecanoyl acyl carrier protein malonyl acyl carrier protein C acyltransferase decarboxylating (rxn05344_c0), EC 2.3.1.179, 2.3.1.180, 2.3.1.41
   Myristoyl-ACP + Malonyl-acyl-carrierprotein- => CO2 + 3-oxohexadecanoyl-acp + ACP  (cytosol_0)
   Genes: (FNEF8-bin_29_2.genome.CDS.4375) and (FNEF8-bin_29_2.genome.CDS.4373 or FNEF8-bin_29_2.genome.CDS.3784)

16. (3R)-3-Hydroxypalmitoyl-[acyl-carrier-protein]:NADP+ oxidoreductase (rxn05336_c0), EC 1.1.1.100, 2.3.1.85, 2.3.1.86
   NADP + R-3-hydroxypalmitoyl-acyl-carrierprotein- <=> NADPH + 3-oxohexadecanoyl-acp  (cytosol_0)
   Genes: FNEF8-bin_29_2.genome.CDS.4104 or FNEF8-bin_29_2.genome.CDS.3155 or FNEF8-bin_29_2.genome.CDS.3320 or FNEF8-bin_29_2.genome.CDS.2978 or FNEF8-bin_29_2.genome.CDS.3209 or FNEF8-bin_29_2.genome.CDS.3432 or FNEF8-bin_29_2.genome.CDS.4068 or FNEF8-bin_29_2.genome.CDS.3561 or FNEF8-bin_29_2.genome.CDS.4150 or FNEF8-bin_29_2.genome.CDS.2623 or FNEF8-bin_29_2.genome.CDS.3160 or FNEF8-bin_29_2.genome.CDS.3253 or FNEF8-bin_29_2.genome.CDS.3256

17. Octanoyl acyl carrier protein malonyl acyl carrier protein C acyltransferase decarboxylating (rxn05343_c0), EC 2.3.1.179, 2.3.1.180, 2.3.1.41
   Octanoyl-ACP + Malonyl-acyl-carrierprotein- => CO2 + 3-oxodecanoyl-acp + ACP  (cytosol_0)
   Genes: (FNEF8-bin_29_2.genome.CDS.4375) and (FNEF8-bin_29_2.genome.CDS.4373 or FNEF8-bin_29_2.genome.CDS.3784)

18. (3R)-3-Hydroxydecanoyl-[acyl-carrier-protein]:NADP+ oxidoreductase (rxn05338_c0), EC 1.1.1.100, 2.3.1.85, 2.3.1.86
   NADP + (R)-3-Hydroxydecanoyl-[acyl-carrier protein] <=> NADPH + H+ + 3-oxodecanoyl-acp  (cytosol_0)
   Genes: FNEF8-bin_29_2.genome.CDS.3160 or FNEF8-bin_29_2.genome.CDS.3253 or FNEF8-bin_29_2.genome.CDS.3256 or FNEF8-bin_29_2.genome.CDS.4068 or FNEF8-bin_29_2.genome.CDS.3561 or FNEF8-bin_29_2.genome.CDS.4150 or FNEF8-bin_29_2.genome.CDS.2623 or FNEF8-bin_29_2.genome.CDS.3432 or FNEF8-bin_29_2.genome.CDS.4104 or FNEF8-bin_29_2.genome.CDS.3320 or FNEF8-bin_29_2.genome.CDS.3155 or FNEF8-bin_29_2.genome.CDS.3209 or FNEF8-bin_29_2.genome.CDS.2978

19. Tetradecanoyl acyl carrier protein malonyl CoA C acyltransferasedecarboxylating oxoacyl and enoyl reducing and thioester hydrolysing (rxn05351_c0), EC 1.3.1.10, 2.3.1.85
   NADPH + 2 H+ + (2E)-Tetradecenoyl-[acp] => NADP + Myristoyl-ACP  (cytosol_0)
   Genes: FNEF8-bin_29_2.genome.CDS.4170

20. Decanoyl acyl carrier protein malonyl CoA C acyltransferasedecarboxylating oxoacyl and enoyl reducing and thioester hydrolysing (rxn05356_c0), EC 1.3.1.10, 2.3.1.85
   NADPH + 2 H+ + (2E)-Decenoyl-[acp] => NADP + Decanoyl-ACP  (cytosol_0)
   Genes: FNEF8-bin_29_2.genome.CDS.4170

21. Hexanoyl acyl carrier protein oxoacyl and enoyl reducing and thioester hydrolysing (rxn05357_c0), EC 1.3.1.10, 1.3.1.39, 2.3.1.85
   NADPH + H+ + (2E)-Hexenoyl-[acp] => NADP + Hexanoyl-ACP  (cytosol_0)
   Genes: FNEF8-bin_29_2.genome.CDS.4170

22. Palmitate:CoA ligase (AMP-forming) (rxn00947_c0), EC 6.2.1.3
   ATP + CoA + Palmitate => PPi + AMP + H+ + Palmitoyl-CoA  (cytosol_0)
   Genes: FNEF8-bin_29_2.genome.CDS.2949 or FNEF8-bin_29_2.genome.CDS.4030 or FNEF8-bin_29_2.genome.CDS.4016

23. Hexadecanoyl acyl carrier protein malonyl CoA C acyltransferasedecarboxylating oxoacyl and enoyl reducing and thioester hydrolysing (rxn05354_c0), EC 1.3.1.10, 2.3.1.85
   NADPH + H+ + (2E)-Hexadecenoyl-[acp] => NADP + hexadecanoyl-acp  (cytosol_0)
   Genes: FNEF8-bin_29_2.genome.CDS.4170

24. Dodecanoyl acyl carrier protein malonyl CoA C acyltransferasedecarboxylating oxoacyl and enoyl reducing and thioester hydrolysing (rxn05355_c0), EC 1.3.1.10, 1.3.1.39, 2.3.1.85
   NADPH + 2 H+ + (2E)-Dodecenoyl-[acp] => NADP + Dodecanoyl-ACP  (cytosol_0)
   Genes: FNEF8-bin_29_2.genome.CDS.4170

25. Octanoyl acyl carrier protein malonyl CoA C acyltransferasedecarboxylating oxoacyl and enoyl reducing and thioester hydrolysing (rxn05352_c0), EC 1.3.1.10, 1.3.1.39, 2.3.1.85
   NADPH + H+ + (2E)-Octenoyl-[acp] => NADP + Octanoyl-ACP  (cytosol_0)
   Genes: FNEF8-bin_29_2.genome.CDS.4170